Organism: Rattus norvegicus
Category: Metabolite Pathway / Metabolic
Propagated by homology from SMP0023319

Reactions among these elements:
1. Dihydroxyacetone phosphate + NADH => Glycerol 3-phosphate + NAD; catalyst: Glycerol-3-phosphate dehydrogenase [NAD(+)], cytoplasmic
2. Meadoyl-CoA + Glycerol 3-phosphate => Coenzyme A + LysoPA(20:3(5Z,8Z,11Z)/0:0); catalyst: Glycerol-3-phosphate acyltransferase (Gpat2)
3. LysoPA(20:3(5Z,8Z,11Z)/0:0) + α-Linolenoyl-CoA => Coenzyme A + PA(20:3(5Z,8Z,11Z)/18:3(9Z,12Z,15Z)); catalyst: 1-Acyl-sn-glycerol-3-phosphate acyltransferase
4. PA(20:3(5Z,8Z,11Z)/18:3(9Z,12Z,15Z)) + Water => DG(20:3(5Z,8Z,11Z)/18:3(9Z,12Z,15Z)/0:0) + Phosphate; catalyst: Phosphatidate phosphatase
5. DG(20:3(5Z,8Z,11Z)/18:3(9Z,12Z,15Z)/0:0) + Stearidonoyl-CoA => TG(20:3(5Z,8Z,11Z)/18:3(9Z,12Z,15Z)/18:4(6Z,9Z,12Z,15Z)) + Coenzyme A; catalyst: Diacylglycerol O-acyltransferase

Proteins:
Glycerol-3-phosphate dehydrogenase [NAD(+)], cytoplasmic (Gpd1, Q5I0F4)

Metabolites:
Coenzyme A; DG(20:3(5Z,8Z,11Z)/18:3(9Z,12Z,15Z)/0:0); Dihydroxyacetone phosphate; Glycerol 3-phosphate; Hydrogen Ion; LysoPA(20:3(5Z,8Z,11Z)/0:0); Meadoyl-CoA; NAD; NADH; PA(20:3(5Z,8Z,11Z)/18:3(9Z,12Z,15Z)); Phosphate; Stearidonoyl-CoA; TG(20:3(5Z,8Z,11Z)/18:3(9Z,12Z,15Z)/18:4(6Z,9Z,12Z,15Z)); Water; α-Linolenoyl-CoA

Summary:
A triglyceride (TG, triacylglycerol, TAG, or triacylglyceride) is an ester derived from glycerol and three fatty acids. Triglycerides are the main constituents of body fat in humans and other animals, as well as vegetable fat. They are also present in the blood to enable the bidirectional transference of adipose fat and blood glucose from the liver, and are a major component of human skin oils. (Wikipedia) De novo biosynthesis of triglycerides is also known as the phosphatidic acid pathway, and it is mainly associated with the liver and adipose tissue. All membrane-localized enzymes are coloured dark green in the image. First, dihydroxyacetone phosphate (or glycerone phosphate) from glycolysis is used by the cytosolic enzyme glycerol-3-phosphate dehydrogenase [NAD(+)] to synthesize sn-glycerol 3-phosphate. Second, the mitochondrial outer membrane enzyme glycerol-3-phosphate acyltransferase esterifies an acyl-group to the sn-1 position of sn-glycerol 3-phosphate to form 1-acyl-sn-glycerol 3-phosphate (lysophosphatidic acid or LPA). The next three steps are localized to the endoplasmic reticulum membrane. The enzyme 1-acyl-sn-glycerol-3-phosphate acyltransferase converts LPA into phosphatidic acid (1,2-diacyl-sn-glycerol 3-phosphate) by esterifying an acyl-group to the sn-2 position of the glycerol backbone. Next, magnesium-dependent phosphatidate phosphatase catalyzes the conversion of phosphatidic acid into diacylglycerol. Last, the enzyme diacylglycerol O-acyltransferase synthesizes triacylglycerol from diacylglycerol and a fatty acyl-CoA.

References:
PMID 15057822, PMID 22673903

Pathway: De Novo Triacylglycerol Biosynthesis TG(20:3(5Z,8Z,11Z)/18:3(9Z,12Z,15Z)/18:4(6Z,9Z,12Z,15Z)) (SMP0172165)